A KEGG organism pathway
Organism: Pyricularia oryzae (Eukaryotes > Fungi > Ascomycetes > Sordariomycetes) (part 9 of 10)
Projected from a reference pathway through KEGG orthologs, so not all of it need apply to this organism.

Further reactions
  3,4-Dihydroxymandelaldehyde <=> 3,4-Dihydroxyphenylethyleneglycol. 3,4-Dihydroxyphenylethyleneglycol + NAD+ <=> 3,4-Dihydroxymandelaldehyde + NADH + H+ (R04880, EC 1.1.1.1). Catalysed by S-(hydroxymethyl)glutathione dehydrogenase / alcohol dehydrogenase: MGG_06011; alcohol dehydrogenase, propanol-preferring: MGG_00057, MGG_03880, MGG_17803.
  3,4-Dihydroxyphenylethyleneglycol <=> 3-Methoxy-4-hydroxyphenylethyleneglycol. S-Adenosyl-L-methionine + 3,4-Dihydroxyphenylethyleneglycol <=> S-Adenosyl-L-homocysteine + 3-Methoxy-4-hydroxyphenylethyleneglycol (R04881, EC 2.1.1.6). Catalysed by catechol O-methyltransferase: MGG_00015.
  3,4-Dihydroxymandelate <=> 3-Methoxy-4-hydroxymandelate. S-Adenosyl-L-methionine + 3,4-Dihydroxymandelate <=> S-Adenosyl-L-homocysteine + 3-Methoxy-4-hydroxymandelate (R04887, EC 2.1.1.6). Catalysed by catechol O-methyltransferase: MGG_00015.
  L-Noradrenaline <=> L-Normetanephrine. S-Adenosyl-L-methionine + L-Noradrenaline <=> S-Adenosyl-L-homocysteine + L-Normetanephrine (R02534, EC 2.1.1.6). Catalysed by catechol O-methyltransferase: MGG_00015.
  L-Normetanephrine <=> 3-Methoxy-4-hydroxyphenylglycolaldehyde. L-Normetanephrine + H2O + Oxygen <=> 3-Methoxy-4-hydroxyphenylglycolaldehyde + Ammonia + Hydrogen peroxide (R04893, EC 1.4.3.4). Catalysed by monoamine oxidase: MGG_14815, MGG_16538.
  L-Glutamate 5-semialdehyde <=> L-Glutamate. L-Glutamate 5-semialdehyde + NAD+ + H2O <=> L-Glutamate + NADH + H+ (R00245, EC 1.2.1.88). Catalysed by 1-pyrroline-5-carboxylate dehydrogenase: MGG_17513.
  3'-Phosphoadenylyl sulfate <=> Adenylyl sulfate. 3'-Phosphoadenylyl sulfate + H2O <=> Adenylyl sulfate + Orthophosphate (R00508, EC 3.1.3.7). Catalysed by 3'(2'), 5'-bisphosphate nucleotidase: MGG_04311.
  D-Galactose <=> D-Galactonate. D-Galactose + Oxygen + H2O <=> D-Galactonate + Hydrogen peroxide (R01098, EC 1.1.3.9). Catalysed by galactose oxidase: MGG_02368, MGG_10878.
  Arabinan <=> L-Arabinose. Arabinan + H2O <=> Arabinan + L-Arabinose (R01762, EC 3.2.1.55). Catalysed by alpha-L-arabinofuranosidase: MGG_01147, MGG_01389, MGG_05809; non-reducing end alpha-L-arabinofuranosidase: MGG_06009.
  Lactose <=> alpha-D-Glucose + D-Galactose. Lactose + H2O <=> alpha-D-Glucose + D-Galactose (R01678, EC 3.2.1.23). Catalysed by beta-galactosidase: MGG_00583, MGG_05890, MGG_11289, MGG_13801.
  Raffinose <=> Sucrose. Raffinose + H2O <=> D-Galactose + Sucrose (R01103, EC 3.2.1.22). Catalysed by alpha-galactosidase: MGG_09805, MGG_11374, MGG_13626, MGG_16425.
  Raffinose <=> Melibiose. Raffinose + H2O <=> Melibiose + D-Fructose (R02410, EC 3.2.1.26). Catalysed by beta-fructofuranosidase: MGG_02507, MGG_05785, MGG_10748.
  Melibiose <=> D-Glucose. Melibiose + H2O <=> D-Galactose + D-Glucose (R01101, EC 3.2.1.22). Catalysed by alpha-galactosidase: MGG_09805, MGG_11374, MGG_13626, MGG_16425.
  Stachyose <=> D-Gal alpha 1->6D-Gal alpha 1->6D-Glucose. Stachyose + H2O <=> D-Gal alpha 1->6D-Gal alpha 1->6D-Glucose + D-Fructose (R03635, EC 3.2.1.26). Catalysed by beta-fructofuranosidase: MGG_02507, MGG_05785, MGG_10748.
  D-Gal alpha 1->6D-Gal alpha 1->6D-Glucose <=> D-Galactose. D-Gal alpha 1->6D-Gal alpha 1->6D-Glucose + H2O <=> D-Galactose + Melibiose (R05549, EC 3.2.1.22). Catalysed by alpha-galactosidase: MGG_09805, MGG_11374, MGG_13626, MGG_16425.
  Raffinose <=> Stachyose. Stachyose + H2O <=> Raffinose + D-Galactose (R03634, EC 3.2.1.22). Catalysed by alpha-galactosidase: MGG_09805, MGG_11374, MGG_13626, MGG_16425.
  1-Alkyl-2-acylglycerol <=> 1-Alkyl-2-acylglycerophosphoethanolamine. CDP-ethanolamine + 1-Alkyl-2-acylglycerol <=> CMP + 1-Alkyl-2-acylglycerophosphoethanolamine (R06364, EC 2.7.8.1). Catalysed by ethanolaminephosphotransferase: MGG_02633, MGG_03690.
  sn-Glycerol 3-phosphate <=> Glycerol. sn-Glycerol 3-phosphate + H2O <=> Glycerol + Orthophosphate (R00841, EC 3.1.3.21). Catalysed by glycerol-1-phosphatase: MGG_00187.
  sn-Glycerol 3-phosphate <=> Glycerone phosphate. sn-Glycerol 3-phosphate + NAD+ <=> Glycerone phosphate + NADH + H+ (R00842, EC 1.1.1.8). Catalysed by glycerol-3-phosphate dehydrogenase (NAD+): MGG_00067, MGG_15351.
  sn-Glycerol 3-phosphate <=> Glycerol. ATP + Glycerol <=> ADP + sn-Glycerol 3-phosphate (R00847, EC 2.7.1.30). Catalysed by glycerol kinase: MGG_01281, MGG_10005.
  sn-Glycerol 3-phosphate <=> Glycerone phosphate. sn-Glycerol 3-phosphate + FAD <=> Glycerone phosphate + FADH2 (R00848, EC 1.1.5.3). Catalysed by glycerol-3-phosphate dehydrogenase: MGG_03147.
  1-Acyl-sn-glycerol 3-phosphate <=> Acylglycerone phosphate. 1-Acyl-sn-glycerol 3-phosphate + NADP+ <=> Acylglycerone phosphate + NADPH + H+ (R02756, EC 1.1.1.101). Catalysed by 1-acylglycerone phosphate reductase: MGG_12983, MGG_16186.
  O-Alkylglycerone phosphate <=> 1-Alkyl-sn-glycero-3-phosphate. 1-Alkyl-sn-glycero-3-phosphate + NADP+ <=> O-Alkylglycerone phosphate + NADPH + H+ (R04360, EC 1.1.1.101). Catalysed by 1-acylglycerone phosphate reductase: MGG_12983, MGG_16186.
  2-Acetyl-1-alkyl-sn-glycero-3-phosphocholine <=> 1-Organyl-2-lyso-sn-glycero-3-phosphocholine. Acetyl-CoA + 1-Organyl-2-lyso-sn-glycero-3-phosphocholine <=> CoA + 2-Acetyl-1-alkyl-sn-glycero-3-phosphocholine (R03437, EC 2.3.1.67). Catalysed by lysophospholipid acyltransferase: MGG_08856.
  1-Organyl-2-lyso-sn-glycero-3-phosphocholine <=> 1-Radyl-2-acyl-sn-glycero-3-phosphocholine. 1-Radyl-2-acyl-sn-glycero-3-phosphocholine + H2O <=> 1-Organyl-2-lyso-sn-glycero-3-phosphocholine + Carboxylate (R07387, EC 3.1.1.4). Catalysed by TAG lipase / steryl ester hydrolase / phospholipase A2 / LPA acyltransferase: MGG_05933; cytosolic phospholipase A2: MGG_01523.
  2-Acetyl-1-alkyl-sn-glycero-3-phosphocholine <=> 1-Organyl-2-lyso-sn-glycero-3-phosphocholine. 2-Acetyl-1-alkyl-sn-glycero-3-phosphocholine + H2O <=> 1-Organyl-2-lyso-sn-glycero-3-phosphocholine + Acetate (R04452, EC 3.1.1.47). Catalysed by platelet-activating factor acetylhydrolase: MGG_04084; platelet-activating factor acetylhydrolase IB subunit alpha: MGG_09369.
  1,2-Diacyl-sn-glycerol <=> Triacylglycerol. Phospholipid + 1,2-Diacyl-sn-glycerol <=> Lysophospholipid + Triacylglycerol (R05333, EC 2.3.1.158). Catalysed by phospholipid:diacylglycerol acyltransferase: MGG_03560.
  1,2-Diacyl-sn-glycerol <=> Phosphatidate. CTP + 1,2-Diacyl-sn-glycerol <=> CDP + Phosphatidate (R09944, EC 2.7.1.174). Catalysed by diacylglycerol kinase (CTP): MGG_02416.
  N-Acetyl-D-glucosamine 6-phosphate <=> D-Glucosamine 6-phosphate. N-Acetyl-D-glucosamine 6-phosphate + H2O <=> D-Glucosamine 6-phosphate + Acetate (R02059, EC 3.5.1.25). Catalysed by N-acetylglucosamine-6-phosphate deacetylase: MGG_00620.
  cis-4-Hydroxy-D-proline <=> 1-Pyrroline-4-hydroxy-2-carboxylate. cis-4-Hydroxy-D-proline + Oxygen <=> 1-Pyrroline-4-hydroxy-2-carboxylate + Hydrogen peroxide (R04221, EC 1.4.3.3). Catalysed by D-amino-acid oxidase: MGG_08011, MGG_15667.
  3-(Methylthio)propanoate <=> 1,2-Dihydroxy-5-(methylthio)pent-1-en-3-one. 1,2-Dihydroxy-5-(methylthio)pent-1-en-3-one + Oxygen <=> 3-(Methylthio)propanoate + Formate + CO (R07363, EC 1.13.11.53). Catalysed by 1,2-dihydroxy-3-keto-5-methylthiopentene dioxygenase: MGG_06443.
  1-Aminocyclopropane-1-carboxylate <=> 2-Oxobutanoate. 1-Aminocyclopropane-1-carboxylate + H2O <=> 2-Oxobutanoate + Ammonia (R00997, EC 3.5.99.7). Catalysed by 1-aminocyclopropane-1-carboxylate deaminase: MGG_02812.
  Ethylene oxide <=> Ethylene glycol. Ethylene oxide + H2O <=> Ethylene glycol (R05842, EC 3.3.2.10). Catalysed by soluble epoxide hydrolase / lipid-phosphate phosphatase: MGG_05175, MGG_05826, MGG_07954, MGG_09603, MGG_13875.
  Methanol <=> Formaldehyde. Methanol + Oxygen <=> Formaldehyde + Hydrogen peroxide (R00608, EC 1.1.3.13). Catalysed by alcohol oxidase: MGG_02127, MGG_09072.
  Phytic acid <=> D-myo-Inositol 1,2,4,5,6-pentakisphosphate. Phytic acid + H2O <=> D-myo-Inositol 1,2,4,5,6-pentakisphosphate + Orthophosphate (R03371, EC 3.1.3.8). Catalysed by 3-phytase: MGG_07789.
  Phytic acid <=> 1-Diphosinositol pentakisphosphate. ATP + Phytic acid <=> ADP + 1-Diphosinositol pentakisphosphate (R05799, EC 2.7.4.24). Catalysed by inositol-hexakisphosphate/diphosphoinositol-pentakisphosphate 1-kinase: MGG_06039.
  1-Diphosinositol pentakisphosphate <=> 1D-myo-Inositol 1,5-bis(diphosphate) 2,3,4,6-tetrakisphosphate. ATP + 1-Diphosinositol pentakisphosphate <=> ADP + 1D-myo-Inositol 1,5-bis(diphosphate) 2,3,4,6-tetrakisphosphate (R10548, EC 2.7.4.21). Catalysed by inositol-hexakisphosphate 5-kinase: MGG_11917.
  Phytic acid <=> 5-PP-InsP5. ATP + Phytic acid <=> ADP + 5-PP-InsP5 (R09087, EC 2.7.4.21). Catalysed by inositol-hexakisphosphate 5-kinase: MGG_11917.
  5-PP-InsP5 <=> 1D-myo-Inositol 1,5-bis(diphosphate) 2,3,4,6-tetrakisphosphate. ATP + 5-PP-InsP5 <=> ADP + 1D-myo-Inositol 1,5-bis(diphosphate) 2,3,4,6-tetrakisphosphate (R08964, EC 2.7.4.24). Catalysed by inositol-hexakisphosphate/diphosphoinositol-pentakisphosphate 1-kinase: MGG_06039.
  1-Acylglycerol <=> 1,2-Diacyl-sn-glycerol. Acyl-CoA + 1-Acylglycerol <=> CoA + 1,2-Diacyl-sn-glycerol (R03755, EC 2.3.1.22). Catalysed by 2-acylglycerol O-acyltransferase 2: MGG_00503.
  1-Acylglycerol <=> 1,2-Diacyl-sn-glycerol. 2,3-Dehydroacyl-CoA + 1-Acylglycerol <=> CoA + 1,2-Diacyl-sn-glycerol (R03756, EC 2.3.1.22). Catalysed by 2-acylglycerol O-acyltransferase 2: MGG_00503.
  Lactosylceramide <=> Globotriaosylceramide. H2O + Globotriaosylceramide <=> D-Galactose + Lactosylceramide (R05961, EC 3.2.1.22). Catalysed by alpha-galactosidase: MGG_09805, MGG_11374, MGG_13626, MGG_16425.
  Globotriaosylceramide <=> Globoside. H2O + Globoside <=> N-Acetyl-D-galactosamine + Globotriaosylceramide (R05963, EC 3.2.1.52). Catalysed by hexosaminidase: MGG_09922, MGG_12291, MGG_13429.
  GM3 <=> GM2. GM2 + H2O <=> GM3 + N-Acetyl-D-galactosamine (R06004, EC 3.2.1.52). Catalysed by hexosaminidase: MGG_09922, MGG_12291, MGG_13429.
  Pectate <=> D-Galacturonate. Pectate + H2O <=> D-Galacturonate + Pectate (R01982, EC 3.2.1.15, 3.2.1.67). Catalysed by polygalacturonase: MGG_08938; galacturan 1,4-alpha-galacturonidase: MGG_08752.
  Pectate <=> 4-(4-Deoxy-alpha-D-gluc-4-enuronosyl)-D-galacturonate. Pectate <=> 4-(4-Deoxy-alpha-D-gluc-4-enuronosyl)-D-galacturonate + Pectate (R02361, EC 4.2.2.2). Catalysed by pectate lyase: MGG_04348, MGG_07566; pectate lyase: MGG_05875.
  Phosphatidylethanolamine <=> Phosphatidate. Phosphatidylethanolamine + H2O <=> Ethanolamine + Phosphatidate (R02051, EC 3.1.4.4). Catalysed by phospholipase D1/2: MGG_00960, MGG_05804, MGG_06174.
  CDP-diacylglycerol <=> Phosphatidylglycerophosphate. CDP-diacylglycerol + sn-Glycerol 3-phosphate <=> CMP + Phosphatidylglycerophosphate (R01801, EC 2.7.8.5). Catalysed by CDP-diacylglycerol---glycerol-3-phosphate 3-phosphatidyltransferase: MGG_07543.
  Phosphatidylglycerophosphate <=> Phosphatidylglycerol. Phosphatidylglycerophosphate + H2O <=> Phosphatidylglycerol + Orthophosphate (R02029, EC 3.1.3.27). Catalysed by phosphatidylglycerophosphatase: MGG_09486.
  CDP-diacylglycerol + Phosphatidylglycerol <=> Cardiolipin. Phosphatidylglycerol + CDP-diacylglycerol <=> Cardiolipin + CMP (R02030, EC 2.7.8.41). Catalysed by cardiolipin synthase (CMP-forming): MGG_08851.
  D-Glucose 6-phosphate <=> D-Glucose. ATP + D-Glucose <=> ADP + D-Glucose 6-phosphate (R00299, EC 2.7.1.1). Catalysed by hexokinase: MGG_00623, MGG_03041, MGG_09289.
  D-Glucose 6-phosphate <=> D-Fructose 6-phosphate (R00771, EC 5.3.1.9). Catalysed by glucose-6-phosphate isomerase: MGG_12822.
  D-Glucose 6-phosphate <=> 1D-myo-Inositol 3-phosphate (R07324, EC 5.5.1.4). Catalysed by myo-inositol-1-phosphate synthase: MGG_13185.
  D-Ornithine <=> 5-Amino-2-oxopentanoic acid. D-Ornithine + H2O + Oxygen <=> 5-Amino-2-oxopentanoic acid + Ammonia + Hydrogen peroxide (R02457, EC 1.4.3.3). Catalysed by D-amino-acid oxidase: MGG_08011, MGG_15667.
  D-Ornithine <=> D-Arginine. D-Arginine + H2O <=> D-Ornithine + Urea (R02458, EC 3.5.3.10). Catalysed by guanidinobutyrase / D-arginase: MGG_00671, MGG_10533, MGG_11574.
  Lactosylceramide <=> Glucosylceramide. Lactosylceramide + H2O <=> Glucosylceramide + D-Galactose (R03355, EC 3.2.1.23). Catalysed by beta-galactosidase: MGG_00583, MGG_05890, MGG_11289, MGG_13801.
  Lactosylceramide sulfate <=> Gangliotriaosylceramide-II3 sulfate. Gangliotriaosylceramide-II3 sulfate + H2O <=> Lactosylceramide sulfate + N-Acetyl-D-galactosamine (R12963, EC 3.2.1.52). Catalysed by hexosaminidase: MGG_09922, MGG_12291, MGG_13429.
  Glutathione <=> Cys-Gly. Glutathione + H2O <=> Cys-Gly + L-Glutamate (R00494, EC 3.4.19.13). Catalysed by gamma-glutamyltranspeptidase / glutathione hydrolase: MGG_02134, MGG_03882, MGG_09541.
  Cys-Gly <=> Glycine + L-Cysteine. Cys-Gly + H2O <=> L-Cysteine + Glycine (R00899, EC 3.4.13.-). Catalysed by Cys-Gly metallodipeptidase DUG1: MGG_00256.
  Glutathione <=> (5-L-Glutamyl)-L-amino acid. Glutathione + L-Amino acid <=> Cys-Gly + (5-L-Glutamyl)-L-amino acid (R01262, EC 2.3.2.2). Catalysed by gamma-glutamyltranspeptidase / glutathione hydrolase: MGG_02134, MGG_03882, MGG_09541.
  Glutathione <=> R-S-Glutathione. RX + Glutathione <=> Halide + R-S-Glutathione (R03522, EC 2.5.1.18). Catalysed by glutathione S-transferase: MGG_05367, MGG_05565, MGG_05677, MGG_06747, MGG_06907, MGG_09138, MGG_13106.
  R-S-Glutathione <=> R-S-Cysteinylglycine. R-S-Glutathione + H2O <=> R-S-Cysteinylglycine + L-Glutamate (R03916, EC 2.3.2.2). Catalysed by gamma-glutamyltranspeptidase / glutathione hydrolase: MGG_02134, MGG_03882, MGG_09541.
  R-S-Cysteinylglycine <=> S-Substituted L-cysteine. R-S-Cysteinylglycine + H2O <=> S-Substituted L-cysteine + Glycine (R04951, EC 3.4.13.-). Catalysed by Cys-Gly metallodipeptidase DUG1: MGG_00256.
  Glutathione disulfide <=> Glutathione. 2 Glutathione + NADP+ <=> Glutathione disulfide + NADPH + H+ (R00115, EC 1.8.1.7). Catalysed by glutathione reductase (NADPH): MGG_12749.
  Glutathione <=> 5-Oxoproline + Cys-Gly. Glutathione <=> Cys-Gly + 5-Oxoproline (R11861, EC 4.3.2.7). Catalysed by glutathione-specific gamma-glutamylcyclotransferase: MGG_04817.
  Glutathione disulfide <=> Glutathione. 2 Glutathione + ROOH <=> Glutathione disulfide + H2O + ROH (R12578, EC 1.11.1.27). Catalysed by glutaredoxin/glutathione-dependent peroxiredoxin: MGG_08256.
  Dolichyl diphosphate <=> Dolichyl phosphate. Dolichyl diphosphate + H2O <=> Dolichyl phosphate + Orthophosphate (R01004, EC 3.6.1.43). Catalysed by dolichyldiphosphatase: MGG_17385.
  Nitroalkane <=> Nitrite. Ethylnitronate + Oxygen + Reduced FMN <=> Acetaldehyde + Nitrite + FMN + H2O (R00025, EC 1.13.12.16). Catalysed by nitronate monooxygenase: MGG_02593, MGG_07261.
  P1,P3-Bis(5'-adenosyl) triphosphate <=> ADP. P1,P3-Bis(5'-adenosyl) triphosphate + H2O <=> ADP + AMP (R00187, EC 3.6.1.29). Catalysed by bis(5'-adenosyl)-triphosphatase: MGG_01517.
  4-Hydroxy-2-oxoglutarate <=> Glyoxylate. 4-Hydroxy-2-oxoglutarate <=> Pyruvate + Glyoxylate (R00470, EC 4.1.3.16). Catalysed by 4-hydroxy-2-oxoglutarate aldolase: MGG_05159, MGG_07933, MGG_08615, MGG_16966.
  L-Asparagine <=> L-Aspartate. L-Asparagine + H2O <=> L-Aspartate + Ammonia (R00485, EC 3.5.1.1). Catalysed by L-asparaginase: MGG_04229.
  Formamide <=> Ammonia. Formamide + H2O <=> Formate + Ammonia (R00524, EC 3.5.1.49). Catalysed by formamidase: MGG_17079.
  Nitrile <=> Ammonia. Nitrile + 2 H2O <=> Carboxylate + Ammonia (R00540, EC 3.5.5.1). Catalysed by nitrilase: MGG_03280.
  L-Asparagine <=> L-Aspartate. ATP + L-Aspartate + L-Glutamine + H2O <=> AMP + Diphosphate + L-Asparagine + L-Glutamate (R00578, EC 6.3.5.4). Catalysed by asparagine synthase (glutamine-hydrolysing): MGG_00969, MGG_08450.
  ITP <=> IDP. ITP + H2O <=> IDP + Orthophosphate (R00719, EC 3.6.1.5). Catalysed by Golgi apyrase: MGG_07077.
  IDP <=> IMP. IDP + H2O <=> IMP + Orthophosphate (R00961, EC 3.6.1.5). Catalysed by Golgi apyrase: MGG_07077.
  ITP <=> IMP. ITP + H2O <=> IMP + Diphosphate (R00720, EC 3.6.1.66). Catalysed by XTP/dITP diphosphohydrolase: MGG_06911.
  ITP <=> IDP. ATP + IDP <=> ADP + ITP (R00722, EC 2.7.4.6). Catalysed by nucleoside-diphosphate kinase: MGG_08622.
  Ethanol <=> Acetaldehyde. Ethanol + NADP+ <=> Acetaldehyde + NADPH + H+ (R00746, EC 1.1.1.2). Catalysed by alcohol dehydrogenase (NADP+): MGG_00220, MGG_00246, MGG_06489, MGG_06784.
  Ethanol <=> Acetaldehyde. Ethanol + NAD+ <=> Acetaldehyde + NADH + H+ (R00754, EC 1.1.1.1). Catalysed by S-(hydroxymethyl)glutathione dehydrogenase / alcohol dehydrogenase: MGG_06011; alcohol dehydrogenase, propanol-preferring: MGG_00057, MGG_03880, MGG_17803.
  2-(alpha-Hydroxyethyl)thiamine diphosphate <=> Acetaldehyde. Acetaldehyde + Thiamin diphosphate <=> 2-(alpha-Hydroxyethyl)thiamine diphosphate (R00755, EC 4.1.1.1). Catalysed by pyruvate decarboxylase: MGG_01892.
  Mannitol <=> D-Fructose. Mannitol + NAD+ <=> D-Fructose + NADH + H+ (R00868, EC 1.1.1.67). Catalysed by mannitol 2-dehydrogenase: MGG_10334.
  D-Sorbitol <=> D-Fructose. D-Sorbitol + NAD+ <=> D-Fructose + NADH + H+ (R00875, EC 1.1.1.14). Catalysed by L-iditol 2-dehydrogenase: MGG_16969.
  Dolichyl phosphate D-mannose <=> GDP-mannose + Dolichyl phosphate. GDP-mannose + Dolichyl phosphate <=> GDP + Dolichyl phosphate D-mannose (R01009, EC 2.4.1.83). Catalysed by dolichol-phosphate mannosyltransferase: MGG_16862; dolichol phosphate-mannose biosynthesis regulatory protein: MGG_10179; dolichol-phosphate mannosyltransferase subunit 3: MGG_10055.
  D-Ribose <=> D-Ribose 5-phosphate. ATP + D-Ribose <=> ADP + D-Ribose 5-phosphate (R01051, EC 2.7.1.15). Catalysed by ribokinase: MGG_06089.
  ADP-ribose <=> D-Ribose 5-phosphate. ADP-ribose + H2O <=> AMP + D-Ribose 5-phosphate (R01054, EC 3.6.1.13, 3.6.1.-). Catalysed by ADP-ribose diphosphatase: MGG_15034.
  Nicotinamide-beta-riboside <=> Nicotinamide. Nicotinamide-beta-riboside + H2O <=> Nicotinamide + D-Ribose (R01273, EC 3.2.2.3). Catalysed by uridine nucleosidase: MGG_05660.
  Acyl-[acyl-carrier protein] <=> trans-2,3-Dehydroacyl-[acyl-carrier protein]. Acyl-[acyl-carrier protein] + NADP+ <=> trans-2,3-Dehydroacyl-[acyl-carrier protein] + NADPH + H+ (R01404, EC 1.3.1.-). Catalysed by fatty acid synthase subunit beta, fungi type: MGG_04118; mitochondrial enoyl-[acyl-carrier protein] reductase / trans-2-enoyl-CoA reductase: MGG_02566.
  Formamide <=> Hydrogen cyanide. Formamide <=> Hydrogen cyanide + H2O (R01408, EC 4.2.1.66). Catalysed by cyanide hydratase: MGG_17823.
  1,4-beta-D-Xylan <=> D-Xylose. D-Xylose + 1,4-beta-D-Xylan <=> 1,4-beta-D-Xylan + H2O (R01433, EC 3.2.1.37). Catalysed by xylan 1,4-beta-xylosidase: MGG_14303; xylan 1,4-beta-xylosidase: MGG_08985, MGG_12489, MGG_15961.
  D-Arabinono-1,4-lactone <=> Dehydro-D-arabinono-1,4-lactone. D-Arabinono-1,4-lactone + Oxygen <=> Dehydro-D-arabinono-1,4-lactone + Hydrogen peroxide (R02715, EC 1.1.3.37). Catalysed by D-arabinono-1,4-lactone oxidase: MGG_02689.
  D-Xylose <=> D-Xylonolactone. D-Xylose + NADP+ <=> D-Xylonolactone + NADPH + H+ (R01430, EC 1.1.1.179). Catalysed by D-xylose 1-dehydrogenase (NADP+, D-xylono-1,5-lactone-forming): MGG_08569.
  D-Xylose <=> Xylitol. Xylitol + NADP+ <=> D-Xylose + NADPH + H+ (R01431, EC 1.1.1.307, 1.1.1.431). Catalysed by D-xylose reductase: MGG_01404, MGG_03648.
  D-Xylose <=> Xylitol. Xylitol + NAD+ <=> D-Xylose + NADH + H+ (R09477, EC 1.1.1.307, 1.1.1.430). Catalysed by D-xylose reductase: MGG_01404, MGG_03648.
  Deoxycytidine <=> dCMP. dCMP + H2O <=> Deoxycytidine + Orthophosphate (R01664, EC 3.1.3.89). Catalysed by 5'-deoxynucleotidase: MGG_08021.
  Pyridoxal <=> Pyridoxine. Pyridoxine + NADP+ <=> Pyridoxal + NADPH + H+ (R01708, EC 1.1.1.65). Catalysed by pyridoxine 4-dehydrogenase: MGG_14689, MGG_16813.
  Pyridoxal <=> Pyridoxamine. Pyridoxamine + H2O + Oxygen <=> Pyridoxal + Ammonia + Hydrogen peroxide (R01710, EC 1.4.3.5). Catalysed by pyridoxamine 5'-phosphate oxidase: MGG_01535, MGG_16755.
  Pyridoxal <=> Pyridoxine. Pyridoxine + Oxygen <=> Pyridoxal + Hydrogen peroxide (R01711, EC 1.4.3.5). Catalysed by pyridoxamine 5'-phosphate oxidase: MGG_01535, MGG_16755.
  (R)-S-Lactoylglutathione <=> (R)-Lactate. (R)-S-Lactoylglutathione + H2O <=> Glutathione + (R)-Lactate (R01736, EC 3.1.2.6). Catalysed by hydroxyacylglutathione hydrolase: MGG_12300.
  O-Acetyl-L-homoserine <=> L-Homoserine. Acetyl-CoA + L-Homoserine <=> CoA + O-Acetyl-L-homoserine (R01776, EC 2.3.1.31). Catalysed by homoserine O-acetyltransferase/O-succinyltransferase: MGG_01469.
  Quinate <=> 3-Dehydroquinate. Quinate + NAD+ <=> 3-Dehydroquinate + NADH + H+ (R01872, EC 1.1.1.24). Catalysed by quinate dehydrogenase: MGG_07781.
  D-Glucosamine <=> D-Glucosamine 6-phosphate. ATP + D-Glucosamine <=> ADP + D-Glucosamine 6-phosphate (R01961, EC 2.7.1.1). Catalysed by hexokinase: MGG_00623, MGG_03041, MGG_09289.
  D-Glucosamine <=> D-Glucosaminide. D-Glucosamine + D-Glucosaminide <=> D-Glucosaminide + H2O (R01966, EC 3.2.1.165). Catalysed by exo-1,4-beta-D-glucosaminidase: MGG_05864.
  O-Acetyl-L-homoserine <=> L-Homocysteine. O-Acetyl-L-homoserine + Thiosulfate + Thioredoxin + H+ <=> L-Homocysteine + Sulfite + Thioredoxin disulfide + Acetate (R02026). Catalysed by cystathionine gamma-synthase: MGG_03583, MGG_09292.
  Imidazole-4-acetaldehyde <=> Imidazole-4-acetate. Imidazole-4-acetaldehyde + NAD+ + H2O <=> Imidazole-4-acetate + NADH + H+ (R04065, EC 1.2.1.3). Catalysed by aldehyde dehydrogenase (NAD+): MGG_00719, MGG_03900, MGG_05008, MGG_06551, MGG_07890.
  N-Methylhistamine <=> Methylimidazole acetaldehyde. N-Methylhistamine + H2O + Oxygen <=> Methylimidazole acetaldehyde + Ammonia + Hydrogen peroxide (R04674, EC 1.4.3.4). Catalysed by monoamine oxidase: MGG_14815, MGG_16538.
  D-Mannitol 1-phosphate <=> D-Fructose 6-phosphate. D-Mannitol 1-phosphate + NAD+ <=> D-Fructose 6-phosphate + NADH + H+ (R00758, EC 1.1.1.17). Catalysed by mannitol-1-phosphate 5-dehydrogenase: MGG_10503.
  5alpha-Pregnane-3,20-dione <=> Progesterone. 5alpha-Pregnane-3,20-dione + NADP+ <=> Progesterone + NADPH + H+ (R02208, EC 1.3.1.22). Catalysed by 3-oxo-5-alpha-steroid 4-dehydrogenase 1: MGG_03905; 3-oxo-5-alpha-steroid 4-dehydrogenase 3 / polyprenol reductase: MGG_13163.
  Arachidonate <=> Phosphatidylcholine. Phosphatidylcholine + H2O <=> 1-Acyl-sn-glycero-3-phosphocholine + Arachidonate (R01317, EC 3.1.1.4). Catalysed by TAG lipase / steryl ester hydrolase / phospholipase A2 / LPA acyltransferase: MGG_05933; cytosolic phospholipase A2: MGG_01523.
  14,15-EET <=> 14,15-DHET. 14,15-EET + H2O <=> 14,15-DHET (R07108, EC 3.3.2.10). Catalysed by soluble epoxide hydrolase / lipid-phosphate phosphatase: MGG_05175, MGG_05826, MGG_07954, MGG_09603, MGG_13875.
  11,12-EET <=> 11,12-DHET. 11,12-EET + H2O <=> 11,12-DHET (R07109, EC 3.3.2.10). Catalysed by soluble epoxide hydrolase / lipid-phosphate phosphatase: MGG_05175, MGG_05826, MGG_07954, MGG_09603, MGG_13875.
  8,9-EET <=> 8,9-DHET. 8,9-EET + H2O <=> 8,9-DHET (R07110, EC 3.3.2.10). Catalysed by soluble epoxide hydrolase / lipid-phosphate phosphatase: MGG_05175, MGG_05826, MGG_07954, MGG_09603, MGG_13875.
  5,6-EET <=> 5,6-DHET. 5,6-EET + H2O <=> 5,6-DHET (R07111, EC 3.3.2.10). Catalysed by soluble epoxide hydrolase / lipid-phosphate phosphatase: MGG_05175, MGG_05826, MGG_07954, MGG_09603, MGG_13875.
  Arachidonate <=> 8(S)-HPETE. Arachidonate + Oxygen <=> 8(S)-HPETE (R07053, EC 1.13.11.-). Catalysed by arachidonate 15-lipoxygenase (second type) / 8-lipoxygenase (S-type): MGG_08499.
  Nicotinamide-beta-riboside <=> Nicotinamide D-ribonucleotide. Nicotinamide D-ribonucleotide + H2O <=> Nicotinamide-beta-riboside + Orthophosphate (R02323, EC 3.1.3.-). Catalysed by IMP and pyridine-specific 5'-nucleotidase: MGG_02955; pyrimidine and pyridine-specific 5'-nucleotidase: MGG_01783.
  Nicotinamide D-ribonucleotide <=> NAD+. NAD+ + H2O <=> AMP + Nicotinamide D-ribonucleotide (R00103, EC 3.6.1.22). Catalysed by NAD+ diphosphatase: MGG_04697.
  Nicotinamide D-ribonucleotide <=> NAD+. ATP + Nicotinamide D-ribonucleotide <=> Diphosphate + NAD+ (R00137, EC 2.7.7.1, 2.7.7.18). Catalysed by nicotinamide mononucleotide adenylyltransferase: MGG_01290; nicotinamide-nucleotide adenylyltransferase: MGG_06214.
  Nicotinamide-beta-riboside <=> Nicotinamide D-ribonucleotide. ATP + Nicotinamide-beta-riboside <=> ADP + Nicotinamide D-ribonucleotide (R02324, EC 2.7.1.22). Catalysed by nicotinamide/nicotinate riboside kinase: MGG_01098.
  L-Rhamnofuranose <=> L-Rhamnono-1,4-lactone. L-Rhamnofuranose + NAD+ <=> L-Rhamnono-1,4-lactone + NADH + H+ (R03942, EC 1.1.1.173). Catalysed by L-rhamnose 1-dehydrogenase: MGG_08318.
  L-Rhamnono-1,4-lactone <=> L-Rhamnonate. L-Rhamnono-1,4-lactone + H2O <=> L-Rhamnonate (R03772, EC 3.1.1.65). Catalysed by L-rhamnono-1,4-lactonase: MGG_08206.
  L-Rhamnonate <=> 2-Dehydro-3-deoxy-L-rhamnonate. L-Rhamnonate <=> 2-Dehydro-3-deoxy-L-rhamnonate + H2O (R03774, EC 4.2.1.90). Catalysed by L-rhamnonate dehydratase: MGG_08317.
  2-Dehydro-3-deoxy-L-rhamnonate <=> (S)-Lactaldehyde. 2-Dehydro-3-deoxy-L-rhamnonate <=> (S)-Lactaldehyde + Pyruvate (R02261, EC 4.1.2.53). Catalysed by 2-keto-3-deoxy-L-rhamnonate aldolase: MGG_00956.
  Deoxycytidine <=> Deoxyuridine. Deoxycytidine + H2O <=> Deoxyuridine + Ammonia (R02485, EC 3.5.4.5). Catalysed by cytidine deaminase: MGG_14549.
  Deoxyuridine <=> dUMP. dUMP + H2O <=> Deoxyuridine + Orthophosphate (R02102, EC 3.1.3.89). Catalysed by 5'-deoxynucleotidase: MGG_08021.
  Cinnamoyl-CoA <=> trans-Cinnamate. ATP + trans-Cinnamate + CoA <=> AMP + Diphosphate + Cinnamoyl-CoA (R02255, EC 6.2.1.12). Catalysed by 4-coumarate--CoA ligase: MGG_04203, MGG_07019.
  (R)-S-Lactoylglutathione <=> Methylglyoxal. (R)-S-Lactoylglutathione <=> Glutathione + Methylglyoxal (R02530, EC 4.4.1.5). Catalysed by lactoylglutathione lyase: MGG_10350, MGG_11543.
  N-Trimethyl-2-aminoethylphosphonate <=> CMP-N-trimethyl-2-aminoethylphosphonate. CTP + N-Trimethyl-2-aminoethylphosphonate <=> Diphosphate + CMP-N-trimethyl-2-aminoethylphosphonate (R02590, EC 2.7.7.15). Catalysed by choline-phosphate cytidylyltransferase: MGG_01003.
  beta-D-Fructose 6-phosphate <=> alpha-D-Glucose 6-phosphate. alpha-D-Glucose 6-phosphate <=> beta-D-Fructose 6-phosphate (R02740, EC 5.3.1.9). Catalysed by glucose-6-phosphate isomerase: MGG_12822.
  2-Deoxy-D-ribose 5-phosphate <=> Deoxyribose. 2-Deoxy-D-ribose 5-phosphate + ADP <=> Deoxyribose + ATP (R02750, EC 2.7.1.15). Catalysed by ribokinase: MGG_06089.
  3-Oxoacyl-[acyl-carrier protein] <=> (3R)-3-Hydroxyacyl-[acyl-carrier protein]. (3R)-3-Hydroxyacyl-[acyl-carrier protein] + NADP+ <=> 3-Oxoacyl-[acyl-carrier protein] + NADPH + H+ (R02767, EC 1.1.1.100). Catalysed by 3-oxoacyl-[acyl-carrier protein] reductase: MGG_06660, MGG_07216, MGG_11612.
  XTP <=> Xanthosine 5'-phosphate. XTP + H2O <=> Xanthosine 5'-phosphate + Diphosphate (R02720, EC 3.6.1.66). Catalysed by XTP/dITP diphosphohydrolase: MGG_06911.
  5-Hydroxyindoleacetaldehyde <=> Serotonin. Serotonin + H2O + Oxygen <=> 5-Hydroxyindoleacetaldehyde + Ammonia + Hydrogen peroxide (R02908, EC 1.4.3.4). Catalysed by monoamine oxidase: MGG_14815, MGG_16538.
  Pantetheine <=> Pantetheine 4'-phosphate. ATP + Pantetheine <=> ADP + Pantetheine 4'-phosphate (R02971, EC 2.7.1.33). Catalysed by type II pantothenate kinase: MGG_17976.
  Leukotriene B4 <=> Leukotriene A4. Leukotriene A4 + H2O <=> Leukotriene B4 (R03057, EC 3.3.2.6). Catalysed by leukotriene-A4 hydrolase: MGG_09481.
  3-Mercaptolactate <=> Mercaptopyruvate. 3-Mercaptolactate + NAD+ <=> Mercaptopyruvate + NADH + H+ (R03104, EC 1.1.1.27). Catalysed by L-lactate dehydrogenase: MGG_10453.
  O-Acetyl-L-homoserine <=> L-Cystathionine. O-Acetyl-L-homoserine + L-Cysteine <=> L-Cystathionine + Acetate (R03217, EC 2.5.1.48). Catalysed by cystathionine gamma-synthase: MGG_03583, MGG_09292.

The pathway described above: Metabolic pathways - Pyricularia oryzae
KEGG pathway mgr01100
